One subsystem of AGORA2 Escherichia coli 2749250, a genome-scale metabolic model of Escherichia coli 2749250, version 2.01: 7 reactions and 6 genes.

reaction | equation | compartment | EC | gene rule | PMID
carbamate hydro-lyase | Cyanate + Water => Carbamate | cytosol | 4.2.1.104 | WP_000616241.1 or EC2749250_RS22110 | -
carbamate hydro-lyase | Carbamate + 2 proton <=> Carbon dioxide + Ammonium | cytosol | 4.2.1.104 | EC2749250_RS22110 or WP_000616241.1 | -
Cyanate C-N-lyase | Cyanate + proton + Bicarbonate <=> Carbamate + Carbon dioxide | cytosol | - | EC2749250_RS22110 or WP_000616241.1 | -
NADH:hydroxylamine oxidoreductase | Water + Nicotinamide adenine dinucleotide + Ammonium <=> 2 proton + Hydroxylamine + Nicotinamide adenine dinucleotide - reduced | cytosol | - | WP_001724569.1 or EC2749250_RS19355 | -
nitric oxide dioxygenase | Nicotinamide adenine dinucleotide - reduced + 2 Nitric oxide + 2 O2 => proton + Nicotinamide adenine dinucleotide + 2 Nitrate | cytosol | 1.14.12.17 | 1116011.3.2917_87.peg | -
nitric oxide dioxygenase | Nicotinamide adenine dinucleotide phosphate - reduced + 2 Nitric oxide + 2 O2 => proton + Nicotinamide adenine dinucleotide phosphate + 2 Nitrate | cytosol | 1.14.12.17 | 1116011.3.2917_87.peg | -
Ureidoglycolate hydrolase | Water + 2 proton + (-)-Ureidoglycolate => Carbon dioxide + glyoxylate + 2 Ammonium | cytosol | 3.5.3.19 | EC2749250_RS21330 | -

Subsystem: Nitrogen metabolism